Cardiolipin Biosynthesis CL(18:1(9Z)/22:6(4Z,7Z,10Z,13Z,16Z,19Z)/22:6(4Z,7Z,10Z,13Z,16Z,19Z)/22:5(7Z,10Z,13Z,16Z,19Z)) (SMP0094735, PW095756)

Organism: Rattus norvegicus
Category: Metabolic

Description:
Cardiolipin (CL) is an important component of the inner mitochondrial membrane where it constitutes about 20% of the total lipid composition. It is essential for the optimal function of numerous enzymes that are involved in mitochondrial energy metabolism (Wikipedia). Cardiolipin biosynthesis occurs mainly in the mitochondria, but there also exists an alternative synthesis route for CDP-diacylglycerol that takes place in the endoplasmic reticulum. This second route may supplement this pathway. All membrane-localized enzymes are coloured dark green in the image. First, dihydroxyacetone phosphate (or glycerone phosphate) from glycolysis is used by the cytosolic enzyme glycerol-3-phosphate dehydrogenase [NAD(+)] to synthesize sn-glycerol 3-phosphate. Second, the mitochondrial outer membrane enzyme glycerol-3-phosphate acyltransferase esterifies an acyl-group to the sn-1 position of sn-glycerol 3-phosphate to form 1-acyl-sn-glycerol 3-phosphate (lysophosphatidic acid or LPA). Third, the enzyme 1-acyl-sn-glycerol-3-phosphate acyltransferase converts LPA into phosphatidic acid (PA or 1,2-diacyl-sn-glycerol 3-phosphate) by esterifying an acyl-group to the sn-2 position of the glycerol backbone. PA is then transferred to the inner mitochondrial membrane to continue cardiolipin synthesis. Fourth, magnesium-dependent phosphatidate cytidylyltransferase catalyzes the conversion of PA into CDP-diacylglycerol. Fifth, CDP-diacylglycerol--glycerol-3-phosphate 3-phosphatidyltransferase synthesizes phosphatidylglycerophosphate (PGP). Sixth, phosphatidylglycerophosphatase and protein-tyrosine phosphatase dephosphorylates PGP to form phosphatidylglycerol (PG). Last, cardiolipin synthase catalyzes the synthesis of cardiolipin by transferring a phosphatidyl group from a second CDP-diacylglycerol to PG. It requires a divalent metal cation cofactor.

Reactions and transport:
1. NADH + Dihydroxyacetone phosphate + Hydrogen Ion => NAD + Glycerol 3-phosphate; enzyme: Glycerol-3-phosphate dehydrogenase [NAD(+)], cytoplasmic (Gpd1l)
2. Oleoyl-CoA + Glycerol 3-phosphate => Coenzyme A + LPA(18:1(9Z)/0:0); enzyme: Glycerol-3-phosphate acyltransferase 2, mitochondrial (Gpat2)
3. Docosahexaenoyl-CoA + LPA(18:1(9Z)/0:0) => Coenzyme A + PA(18:1(9Z)/22:6(4Z,7Z,10Z,13Z,16Z,19Z)); enzyme: 1-acylglycerol-3-phosphate O-acyltransferase 1
4. Transport: PA(18:1(9Z)/22:6(4Z,7Z,10Z,13Z,16Z,19Z)) [Mitochondrial Outer Membrane] => PA(18:1(9Z)/22:6(4Z,7Z,10Z,13Z,16Z,19Z)) [Mitochondrial Inner Membrane]
5. Cytidine triphosphate + PA(18:1(9Z)/22:6(4Z,7Z,10Z,13Z,16Z,19Z)) => CDP-DG(18:1(9Z)/22:6(4Z,7Z,10Z,13Z,16Z,19Z)) + Pyrophosphate; enzyme: Phosphatidate cytidylyltransferase (Cds2); EC 2.7.7.41
6. CDP-DG(18:1(9Z)/22:6(4Z,7Z,10Z,13Z,16Z,19Z)) + Glycerol 3-phosphate => Cytidine monophosphate + PGP(18:1(9Z)/22:6(4Z,7Z,10Z,13Z,16Z,19Z)); enzyme: CDP-diacylglycerol--glycerol-3-phosphate 3-phosphatidyltransferase (Pgs1); EC 2.7.8.5
7. Water + PGP(18:1(9Z)/22:6(4Z,7Z,10Z,13Z,16Z,19Z)) => PG(18:1(9Z)/22:6(4Z,7Z,10Z,13Z,16Z,19Z)) + Phosphate; enzyme: Phosphatidylglycerophosphatase and protein-tyrosine phosphatase 1 (Ptpmt1)
8. PG(18:1(9Z)/22:6(4Z,7Z,10Z,13Z,16Z,19Z)) + CDP-DG(22:6(4Z,7Z,10Z,13Z,16Z,19Z)/22:5(7Z,10Z,13Z,16Z,19Z)) => CL(18:1(9Z)/22:6(4Z,7Z,10Z,13Z,16Z,19Z)/22:6(4Z,7Z,10Z,13Z,16Z,19Z)/22:5(7Z,10Z,13Z,16Z,19Z)) + Cytidine monophosphate; enzyme: Cardiolipin synthase (CMP-forming) (Crls1)

Linked pathways:
Glycolysis via Dihydroxyacetone phosphate

Proteins:
Phosphatidate cytidylyltransferase (Cds2, G3V8W2); Phosphatidylglycerophosphatase and protein-tyrosine phosphatase 1 (Ptpmt1, G3V7B6); CDP-diacylglycerol--glycerol-3-phosphate 3-phosphatidyltransferase (Pgs1, D4A5W8); Cardiolipin synthase (CMP-forming) (Crls1, Q5U2V5); Glycerol-3-phosphate dehydrogenase [NAD(+)] (Gpd1l, D3ZAP9); Glycerol-3-phosphate acyltransferase 2, mitochondrial (Gpat2, D3ZI76); 1-acylglycerol-3-phosphate O-acyltransferase 1

Metabolites:
CDP-DG(18:1(9Z)/22:6(4Z,7Z,10Z,13Z,16Z,19Z)); CDP-DG(22:6(4Z,7Z,10Z,13Z,16Z,19Z)/22:5(7Z,10Z,13Z,16Z,19Z)); CL(18:1(9Z)/22:6(4Z,7Z,10Z,13Z,16Z,19Z)/22:6(4Z,7Z,10Z,13Z,16Z,19Z)/22:5(7Z,10Z,13Z,16Z,19Z)); Coenzyme A; Cytidine monophosphate; Cytidine triphosphate; Dihydroxyacetone phosphate; Docosahexaenoyl-CoA; Glycerol 3-phosphate; Hydrogen Ion; LPA(18:1(9Z)/0:0); NAD; NADH; Oleoyl-CoA; PA(18:1(9Z)/22:6(4Z,7Z,10Z,13Z,16Z,19Z)); PG(18:1(9Z)/22:6(4Z,7Z,10Z,13Z,16Z,19Z)); PGP(18:1(9Z)/22:6(4Z,7Z,10Z,13Z,16Z,19Z)); Phosphate; Pyrophosphate; Water